A KEGG organism pathway
Organism: Bacillus cereus AH187 (Prokaryotes > Bacteria > Bacilli > Bacillus)
Genes are placed on KEGG's reference pathway by orthology. The organism may not use every step.
Only part of this genome's gene assignments is listed here. (part 2 of 8)

Reaction sequence 8
4. D-Fructose 1,6-bisphosphate <=> Glycerone phosphate + D-Glyceraldehyde 3-phosphate (R01068, EC 4.1.2.13). Catalysed by fructose-bisphosphate aldolase, class II: fba2 (BCAH187_A5513).
5. Glycerone phosphate <=> D-Glyceraldehyde 3-phosphate. D-Glyceraldehyde 3-phosphate <=> Glycerone phosphate (R01015, EC 5.3.1.1). Catalysed by triosephosphate isomerase (TIM): tpi (BCAH187_A5286).
6. D-Glyceraldehyde 3-phosphate <=> 3-Phospho-D-glyceroyl phosphate. D-Glyceraldehyde 3-phosphate + Orthophosphate + NAD+ <=> 3-Phospho-D-glyceroyl phosphate + NADH + H+ (R01061, EC 1.2.1.12, 1.2.1.59). Catalysed by glyceraldehyde 3-phosphate dehydrogenase (phosphorylating): gap2 (BCAH187_A5288); glyceraldehyde-3-phosphate dehydrogenase (NAD(P)+) (phosphorylating): gap1 (BCAH187_A4708). Alternatively: D-Glyceraldehyde 3-phosphate + Orthophosphate + NADP+ <=> 3-Phospho-D-glyceroyl phosphate + NADPH + H+ (R01063, EC 1.2.1.59). Catalysed by glyceraldehyde-3-phosphate dehydrogenase (NAD(P)+) (phosphorylating): gap1.
7. 3-Phospho-D-glyceroyl phosphate <=> 3-Phospho-D-glycerate. ATP + 3-Phospho-D-glycerate <=> ADP + 3-Phospho-D-glyceroyl phosphate (R01512, EC 2.7.2.3). Catalysed by phosphoglycerate kinase: pgk (BCAH187_A5287).
8. 3-Phospho-D-glycerate <=> 2-Phospho-D-glycerate. 2-Phospho-D-glycerate <=> 3-Phospho-D-glycerate (R01518, EC 5.4.2.11, 5.4.2.12). Catalysed by 2,3-bisphosphoglycerate-dependent phosphoglycerate mutase: BCAH187_A1876, BCAH187_A2175, gpm (BCAH187_A2583), BCAH187_A5112, BCAH187_C0209; 2,3-bisphosphoglycerate-independent phosphoglycerate mutase: gpmI (BCAH187_A5285).
9. 2-Phospho-D-glycerate <=> Phosphoenolpyruvate. 2-Phospho-D-glycerate <=> Phosphoenolpyruvate + H2O (R00658, EC 4.2.1.11). Catalysed by enolase 1/2/3: eno (BCAH187_A5284).
10. Phosphoenolpyruvate <=> Pyruvate. ATP + Pyruvate <=> ADP + Phosphoenolpyruvate (R00200, EC 2.7.1.40). Catalysed by pyruvate kinase: pykA1 (BCAH187_A3360), pyk (BCAH187_A4724).

Reaction sequence 9
1. 5-Phospho-alpha-D-ribose 1-diphosphate <=> 1-(5-Phospho-D-ribosyl)-ATP. 1-(5-Phospho-D-ribosyl)-ATP + Diphosphate <=> ATP + 5-Phospho-alpha-D-ribose 1-diphosphate (R01071, EC 2.4.2.17). Catalysed by ATP phosphoribosyltransferase: hisG (BCAH187_A1564); ATP phosphoribosyltransferase regulatory subunit: hisZ (BCAH187_A1563).
2. 1-(5-Phospho-D-ribosyl)-ATP <=> Phosphoribosyl-AMP. 1-(5-Phospho-D-ribosyl)-ATP + H2O <=> Phosphoribosyl-AMP + Diphosphate (R04035, EC 3.6.1.31). Catalysed by phosphoribosyl-ATP pyrophosphohydrolase: hisI (BCAH187_A1571).
3. Phosphoribosyl-AMP <=> 5-(5-Phospho-D-ribosylaminoformimino)-1-(5-phosphoribosyl)-imidazole-4-carboxamide. Phosphoribosyl-AMP + H2O <=> 5-(5-Phospho-D-ribosylaminoformimino)-1-(5-phosphoribosyl)-imidazole-4-carboxamide (R04037, EC 3.5.4.19). Catalysed by phosphoribosyl-AMP cyclohydrolase: hisE (BCAH187_A1570).
4. 5-(5-Phospho-D-ribosylaminoformimino)-1-(5-phosphoribosyl)-imidazole-4-carboxamide <=> N-(5'-Phospho-D-1'-ribulosylformimino)-5-amino-1-(5''-phospho-D-ribosyl)-4-imidazolecarboxamide (R04640, EC 5.3.1.16). Catalysed by phosphoribosylformimino-5-aminoimidazole carboxamide ribotide isomerase: hisA (BCAH187_A1568).
5. N-(5'-Phospho-D-1'-ribulosylformimino)-5-amino-1-(5''-phospho-D-ribosyl)-4-imidazolecarboxamide <=> D-erythro-1-(Imidazol-4-yl)glycerol 3-phosphate. N-(5'-Phospho-D-1'-ribulosylformimino)-5-amino-1-(5''-phospho-D-ribosyl)-4-imidazolecarboxamide + L-Glutamine <=> D-erythro-1-(Imidazol-4-yl)glycerol 3-phosphate + 1-(5'-Phosphoribosyl)-5-amino-4-imidazolecarboxamide + L-Glutamate (R04558, EC 4.3.2.10). Catalysed by imidazole glycerol-phosphate synthase subunit HisF: hisF (BCAH187_A1569); imidazole glycerol-phosphate synthase subunit HisH: hisH (BCAH187_A1567).
6. D-erythro-1-(Imidazol-4-yl)glycerol 3-phosphate <=> 3-(Imidazol-4-yl)-2-oxopropyl phosphate. D-erythro-1-(Imidazol-4-yl)glycerol 3-phosphate <=> 3-(Imidazol-4-yl)-2-oxopropyl phosphate + H2O (R03457, EC 4.2.1.19). Catalysed by imidazoleglycerol-phosphate dehydratase: hisB (BCAH187_A1566).
7. 3-(Imidazol-4-yl)-2-oxopropyl phosphate <=> L-Histidinol phosphate. L-Histidinol phosphate + 2-Oxoglutarate <=> 3-(Imidazol-4-yl)-2-oxopropyl phosphate + L-Glutamate (R03243, EC 2.6.1.9). Catalysed by histidinol-phosphate aminotransferase: hisC1 (BCAH187_A1681), hisC2 (BCAH187_A3002).
8. L-Histidinol phosphate <=> L-Histidinol. L-Histidinol phosphate + H2O <=> L-Histidinol + Orthophosphate (R03013, EC 3.1.3.15). Catalysed by histidinol-phosphatase (PHP family): BCAH187_A1572.
9. L-Histidinol <=> L-Histidinal. L-Histidinol + NAD+ <=> L-Histidinal + NADH + H+ (R03012, EC 1.1.1.23). Catalysed by histidinol dehydrogenase: hisD (BCAH187_A1565).
10. L-Histidinal <=> L-Histidine. L-Histidinal + H2O + NAD+ <=> L-Histidine + NADH + H+ (R01163, EC 1.1.1.23). Catalysed by histidinol dehydrogenase: hisD.

Reaction sequence 10
1. L-Aspartate <=> 4-Phospho-L-aspartate. ATP + L-Aspartate <=> ADP + 4-Phospho-L-aspartate (R00480, EC 2.7.2.4). Catalysed by aspartate kinase: dapG1 (BCAH187_A1932), dapG2 (BCAH187_A3847).
2. 4-Phospho-L-aspartate <=> L-Aspartate 4-semialdehyde. L-Aspartate 4-semialdehyde + Orthophosphate + NADP+ <=> 4-Phospho-L-aspartate + NADPH + H+ (R02291, EC 1.2.1.11). Catalysed by aspartate-semialdehyde dehydrogenase: asd1 (BCAH187_A2530), asd2 (BCAH187_A3848).
3. L-Aspartate 4-semialdehyde <=> (2S,4S)-4-Hydroxy-2,3,4,5-tetrahydrodipicolinate. L-Aspartate 4-semialdehyde + Pyruvate <=> (2S,4S)-4-Hydroxy-2,3,4,5-tetrahydrodipicolinate + H2O (R10147, EC 4.3.3.7). Catalysed by 4-hydroxy-tetrahydrodipicolinate synthase: dapA1 (BCAH187_A2883), dapA2 (BCAH187_A3846).
4. (2S,4S)-4-Hydroxy-2,3,4,5-tetrahydrodipicolinate <=> 2,3,4,5-Tetrahydrodipicolinate. 2,3,4,5-Tetrahydrodipicolinate + NAD+ + H2O <=> (2S,4S)-4-Hydroxy-2,3,4,5-tetrahydrodipicolinate + NADH + H+ (R04198, EC 1.17.1.8). Catalysed by 4-hydroxy-tetrahydrodipicolinate reductase: dapB (BCAH187_A1699). Alternatively: 2,3,4,5-Tetrahydrodipicolinate + NADP+ + H2O <=> (2S,4S)-4-Hydroxy-2,3,4,5-tetrahydrodipicolinate + NADPH + H+ (R04199, EC 1.17.1.8). Catalysed by 4-hydroxy-tetrahydrodipicolinate reductase: dapB.
5. 2,3,4,5-Tetrahydrodipicolinate <=> N-Acetyl-L-2-amino-6-oxopimelate. 2,3,4,5-Tetrahydrodipicolinate + Acetyl-CoA + H2O <=> N-Acetyl-L-2-amino-6-oxopimelate + CoA (R04364, EC 2.3.1.89). Catalysed by tetrahydrodipicolinate N-acetyltransferase: BCAH187_A4101.
6. N-Acetyl-L-2-amino-6-oxopimelate <=> N6-Acetyl-LL-2,6-diaminoheptanedioate. N6-Acetyl-LL-2,6-diaminoheptanedioate + 2-Oxoglutarate <=> N-Acetyl-L-2-amino-6-oxopimelate + L-Glutamate (R04467, EC 2.6.1.-). Catalysed by aminotransferase: BCAH187_A4133.
7. N6-Acetyl-LL-2,6-diaminoheptanedioate <=> LL-2,6-Diaminoheptanedioate. N6-Acetyl-LL-2,6-diaminoheptanedioate + H2O <=> Acetate + LL-2,6-Diaminoheptanedioate (R02733, EC 3.5.1.47). Catalysed by N-acetyldiaminopimelate deacetylase: BCAH187_A4100.
8. LL-2,6-Diaminoheptanedioate <=> meso-2,6-Diaminoheptanedioate (R02735, EC 5.1.1.7). Catalysed by diaminopimelate epimerase: dapF (BCAH187_A5079).
9. meso-2,6-Diaminoheptanedioate <=> L-Lysine. meso-2,6-Diaminoheptanedioate <=> L-Lysine + CO2 (R00451, EC 4.1.1.20). Catalysed by diaminopimelate decarboxylase: lysA (BCAH187_A1579).

Reaction sequence 11 (genes listed for only part of it)
1. L-Aspartate <=> 4-Phospho-L-aspartate. Reaction R00480 (dapG1, dapG2), as in step 1 of reaction sequence 10.
2. 4-Phospho-L-aspartate <=> L-Aspartate 4-semialdehyde. Reaction R02291 (asd1, asd2), as in step 2 of reaction sequence 10.
3. L-Aspartate 4-semialdehyde <=> L-Homoserine. L-Homoserine + NAD+ <=> L-Aspartate 4-semialdehyde + NADH + H+ (R01773, EC 1.1.1.3). Catalysed by homoserine dehydrogenase: hom1 (BCAH187_A2073), BCAH187_A2664, hom2 (BCAH187_A5583). Alternatively: L-Homoserine + NADP+ <=> L-Aspartate 4-semialdehyde + NADPH + H+ (R01775, EC 1.1.1.3). Catalysed by homoserine dehydrogenase: hom1, BCAH187_A2664, hom2.
4. L-Homoserine <=> O-Succinyl-L-homoserine. Succinyl-CoA + L-Homoserine <=> CoA + O-Succinyl-L-homoserine (R01777, EC 2.3.1.46). Catalysed by homoserine O-acetyltransferase/O-succinyltransferase: BCAH187_A4867; homoserine O-succinyltransferase/O-acetyltransferase: metA (BCAH187_A5584).
5. O-Succinyl-L-homoserine <=> L-Cystathionine. O-Succinyl-L-homoserine + L-Cysteine <=> L-Cystathionine + Succinate (R03260, EC 2.5.1.48). Catalysed by cystathionine gamma-synthase: metI (BCAH187_A4389).
6. From the product of step 3: L-Homoserine <=> O-Phospho-L-homoserine. ATP + L-Homoserine <=> ADP + O-Phospho-L-homoserine (R01771, EC 2.7.1.39). Catalysed by homoserine kinase: thrB (BCAH187_A2075).
7. O-Phospho-L-homoserine <=> L-Cystathionine. Reaction R13363.
8. L-Cystathionine <=> L-Homocysteine. L-Cystathionine + H2O <=> L-Homocysteine + Ammonia + Pyruvate (R01286, EC 4.4.1.13). Catalysed by cysteine-S-conjugate beta-lyase: BCAH187_A4390; cysteine-S-conjugate beta-lyase: BCAH187_A5050.
9. L-Homocysteine <=> L-Methionine. 5-Methyltetrahydrofolate + L-Homocysteine <=> Tetrahydrofolate + L-Methionine (R00946, EC 2.1.1.13). Catalysed by 5-methyltetrahydrofolate--homocysteine methyltransferase: metH (BCAH187_A4385); methionine synthase / methylenetetrahydrofolate reductase (NADH): BCAH187_A4386. Alternatively: 5-Methyltetrahydropteroyltri-L-glutamate + L-Homocysteine <=> Tetrahydropteroyltri-L-glutamate + L-Methionine (R04405, EC 2.1.1.14). Catalysed by 5-methyltetrahydropteroyltriglutamate--homocysteine methyltransferase: metE (BCAH187_A4127).

Reaction sequence 12
1. Malonyl-[acyl-carrier protein] <=> Malonyl-[acp] methyl ester. S-Adenosyl-L-methionine + Malonyl-[acyl-carrier protein] <=> S-Adenosyl-L-homocysteine + Malonyl-[acp] methyl ester (R09543, EC 2.1.1.197). Catalysed by malonyl-CoA O-methyltransferase: BCAH187_A4249.
2. Malonyl-[acp] methyl ester <=> 3-Ketoglutaryl-[acp] methyl ester. Malonyl-[acp] methyl ester + Malonyl-[acyl-carrier protein] <=> 3-Ketoglutaryl-[acp] methyl ester + CO2 + Acyl-carrier protein (R10115, EC 2.3.1.179). Catalysed by 3-oxoacyl-[acyl-carrier-protein] synthase II: fabF.
3. 3-Ketoglutaryl-[acp] methyl ester <=> 3-Hydroxyglutaryl-[acp] methyl ester. 3-Ketoglutaryl-[acp] methyl ester + NADPH + H+ <=> 3-Hydroxyglutaryl-[acp] methyl ester + NADP+ (R10116, EC 1.1.1.100). Catalysed by 3-oxoacyl-[acyl-carrier protein] reductase: BCAH187_A0216, BCAH187_A3239, BCAH187_A3363, BCAH187_A3420, BCAH187_A3580, BCAH187_A3833, fabG, BCAH187_A4753.
4. 3-Hydroxyglutaryl-[acp] methyl ester <=> Enoylglutaryl-[acp] methyl ester. 3-Hydroxyglutaryl-[acp] methyl ester <=> Enoylglutaryl-[acp] methyl ester + H2O (R10117, EC 4.2.1.59). Catalysed by 3-hydroxyacyl-[acyl-carrier-protein] dehydratase: BCAH187_A2949, fabZ.
5. Enoylglutaryl-[acp] methyl ester <=> Glutaryl-[acp] methyl ester. Enoylglutaryl-[acp] methyl ester + NADPH + H+ <=> Glutaryl-[acp] methyl ester + NADP+ (R10118, EC 1.3.1.10). Catalysed by enoyl-[acyl-carrier protein] reductase I: fabI.
6. Glutaryl-[acp] methyl ester <=> 3-Ketopimeloyl-[acp] methyl ester. Glutaryl-[acp] methyl ester + Malonyl-[acyl-carrier protein] <=> 3-Ketopimeloyl-[acp] methyl ester + CO2 + Acyl-carrier protein (R10119, EC 2.3.1.179). Catalysed by 3-oxoacyl-[acyl-carrier-protein] synthase II: fabF.
7. 3-Ketopimeloyl-[acp] methyl ester <=> 3-Hydroxypimeloyl-[acp] methyl ester. 3-Ketopimeloyl-[acp] methyl ester + NADPH + H+ <=> 3-Hydroxypimeloyl-[acp] methyl ester + NADP+ (R10120, EC 1.1.1.100). Catalysed by 3-oxoacyl-[acyl-carrier protein] reductase: BCAH187_A0216, BCAH187_A3239, BCAH187_A3363, BCAH187_A3420, BCAH187_A3580, BCAH187_A3833, fabG, BCAH187_A4753.
8. 3-Hydroxypimeloyl-[acp] methyl ester <=> Enoylpimeloyl-[acp] methyl ester. 3-Hydroxypimeloyl-[acp] methyl ester <=> Enoylpimeloyl-[acp] methyl ester + H2O (R10121, EC 4.2.1.59). Catalysed by 3-hydroxyacyl-[acyl-carrier-protein] dehydratase: BCAH187_A2949, fabZ.
9. Enoylpimeloyl-[acp] methyl ester <=> Pimeloyl-[acyl-carrier protein] methyl ester. Enoylpimeloyl-[acp] methyl ester + NADPH + H+ <=> Pimeloyl-[acyl-carrier protein] methyl ester + NADP+ (R10122, EC 1.3.1.10). Catalysed by enoyl-[acyl-carrier protein] reductase I: fabI.
10. Pimeloyl-[acyl-carrier protein] methyl ester <=> Pimeloyl-[acyl-carrier protein]. Pimeloyl-[acyl-carrier protein] methyl ester + H2O <=> Pimeloyl-[acyl-carrier protein] + Methanol (R09725, EC 3.1.1.85). Catalysed by pimeloyl-[acyl-carrier protein] methyl ester esterase: BCAH187_A4250.

Reaction sequence 13
1. GTP <=> 2,5-Diamino-6-(5-phospho-D-ribosylamino)pyrimidin-4(3H)-one. GTP + 4 H2O <=> Formate + 2,5-Diamino-6-(5-phospho-D-ribosylamino)pyrimidin-4(3H)-one + 2 Orthophosphate (R00425, EC 3.5.4.25). Catalysed by 3,4-dihydroxy 2-butanone 4-phosphate synthase / GTP cyclohydrolase II: ribBA (BCAH187_A4245).
2. 2,5-Diamino-6-(5-phospho-D-ribosylamino)pyrimidin-4(3H)-one <=> 5-Amino-6-(5'-phosphoribosylamino)uracil. 2,5-Diamino-6-(5-phospho-D-ribosylamino)pyrimidin-4(3H)-one + H2O <=> 5-Amino-6-(5'-phosphoribosylamino)uracil + Ammonia (R03459, EC 3.5.4.26). Catalysed by diaminohydroxyphosphoribosylaminopyrimidine deaminase / 5-amino-6-(5-phosphoribosylamino)uracil reductase: ribD (BCAH187_A4243).
3. 5-Amino-6-(5'-phosphoribosylamino)uracil <=> 5-Amino-6-(5'-phospho-D-ribitylamino)uracil. 5-Amino-6-(5'-phospho-D-ribitylamino)uracil + NADP+ <=> 5-Amino-6-(5'-phosphoribosylamino)uracil + NADPH + H+ (R03458, EC 1.1.1.193). Catalysed by diaminohydroxyphosphoribosylaminopyrimidine deaminase / 5-amino-6-(5-phosphoribosylamino)uracil reductase: ribD.
4. 5-Amino-6-(5'-phospho-D-ribitylamino)uracil <=> 5-Amino-6-(1-D-ribitylamino)uracil. 5-Amino-6-(5'-phospho-D-ribitylamino)uracil + H2O <=> 5-Amino-6-(1-D-ribitylamino)uracil + Orthophosphate (R07280, EC 3.1.3.104). Catalysed by 5-amino-6-(5-phospho-D-ribitylamino)uracil phosphatase: BCAH187_A1325.
5. New starting compound: D-Ribulose 5-phosphate <=> L-3,4-Dihydroxybutan-2-one 4-phosphate. D-Ribulose 5-phosphate <=> L-3,4-Dihydroxybutan-2-one 4-phosphate + Formate (R07281, EC 4.1.99.12). Catalysed by 3,4-dihydroxy 2-butanone 4-phosphate synthase / GTP cyclohydrolase II: ribBA.
6. 5-Amino-6-(1-D-ribitylamino)uracil + L-3,4-Dihydroxybutan-2-one 4-phosphate <=> 6,7-Dimethyl-8-(D-ribityl)lumazine. 5-Amino-6-(1-D-ribitylamino)uracil + L-3,4-Dihydroxybutan-2-one 4-phosphate <=> 6,7-Dimethyl-8-(D-ribityl)lumazine + 2 H2O + Orthophosphate (R04457, EC 2.5.1.78). Catalysed by 6,7-dimethyl-8-ribityllumazine synthase: ribH (BCAH187_A4246).
7. 6,7-Dimethyl-8-(D-ribityl)lumazine <=> Riboflavin. 2 6,7-Dimethyl-8-(D-ribityl)lumazine <=> Riboflavin + 5-Amino-6-(1-D-ribitylamino)uracil (R00066, EC 2.5.1.9). Catalysed by riboflavin synthase: ribE (BCAH187_A4244).
8. Riboflavin <=> FMN. ATP + Riboflavin <=> ADP + FMN (R00549, EC 2.7.1.26). Catalysed by riboflavin kinase / FMN adenylyltransferase: ribF (BCAH187_A3856).
9. FMN <=> FAD. ATP + FMN <=> Diphosphate + FAD (R00161, EC 2.7.7.2). Catalysed by riboflavin kinase / FMN adenylyltransferase: ribF.

Reaction sequence 14
1. Oxaloacetate <=> Phosphoenolpyruvate. ATP + Oxaloacetate <=> ADP + Phosphoenolpyruvate + CO2 (R00341, EC 4.1.1.49). Catalysed by phosphoenolpyruvate carboxykinase (ATP): pckA (BCAH187_A4906).
2. Phosphoenolpyruvate <=> 2-Phospho-D-glycerate. Reaction R00658 (eno), as in step 9 of reaction sequence 8.
3. 2-Phospho-D-glycerate <=> 3-Phospho-D-glycerate. Reaction R01518 (BCAH187_A1876, BCAH187_A2175, gpm, BCAH187_A5112, BCAH187_C0209, gpmI), as in step 8 of reaction sequence 8.
4. 3-Phospho-D-glycerate <=> 3-Phospho-D-glyceroyl phosphate. Reaction R01512 (pgk), as in step 7 of reaction sequence 8.
5. 3-Phospho-D-glyceroyl phosphate <=> D-Glyceraldehyde 3-phosphate. Reaction R01061 (gap2, gap1), as in step 6 of reaction sequence 8. Alternatively: Reaction R01063 (gap1), as in step 6 of reaction sequence 8.
6. D-Glyceraldehyde 3-phosphate <=> Glycerone phosphate. Reaction R01015 (tpi), as in step 5 of reaction sequence 8.
7. Glycerone phosphate + D-Glyceraldehyde 3-phosphate <=> D-Fructose 1,6-bisphosphate. Reaction R01068 (fba2), as in step 4 of reaction sequence 8.
8. D-Fructose 1,6-bisphosphate <=> D-Fructose 6-phosphate. D-Fructose 1,6-bisphosphate + H2O <=> D-Fructose 6-phosphate + Orthophosphate (R00762, EC 3.1.3.11). Catalysed by fructose-1,6-bisphosphatase II: fbp1 (BCAH187_A5104), fbp2 (BCAH187_A5511).

Reaction sequence 15
1. Chorismate <=> Isochorismate (R01717, EC 5.4.4.2). Catalysed by isochorismate synthase: bacC (BCAH187_A2469); menaquinone-specific isochorismate synthase: menF (BCAH187_A4998).
2. Isochorismate <=> 2-Succinyl-5-enolpyruvyl-6-hydroxy-3-cyclohexene-1-carboxylate. Isochorismate + 2-Oxoglutarate <=> 2-Succinyl-5-enolpyruvyl-6-hydroxy-3-cyclohexene-1-carboxylate + CO2 (R08165, EC 2.2.1.9). Catalysed by 2-succinyl-5-enolpyruvyl-6-hydroxy-3-cyclohexene-1-carboxylate synthase: menD (BCAH187_A4997).
3. 2-Succinyl-5-enolpyruvyl-6-hydroxy-3-cyclohexene-1-carboxylate <=> (1R,6R)-6-Hydroxy-2-succinylcyclohexa-2,4-diene-1-carboxylate. 2-Succinyl-5-enolpyruvyl-6-hydroxy-3-cyclohexene-1-carboxylate <=> (1R,6R)-6-Hydroxy-2-succinylcyclohexa-2,4-diene-1-carboxylate + Pyruvate (R08166, EC 4.2.99.20). Catalysed by 2-succinyl-6-hydroxy-2,4-cyclohexadiene-1-carboxylate synthase: BCAH187_A4996.
4. (1R,6R)-6-Hydroxy-2-succinylcyclohexa-2,4-diene-1-carboxylate <=> 2-Succinylbenzoate. 2-Succinylbenzoate + H2O <=> (1R,6R)-6-Hydroxy-2-succinylcyclohexa-2,4-diene-1-carboxylate (R04031, EC 4.2.1.113). Catalysed by o-succinylbenzoate synthase: BCAH187_A4992.
5. 2-Succinylbenzoate <=> 2-Succinylbenzoyl-CoA. ATP + 2-Succinylbenzoate + CoA <=> AMP + Diphosphate + 2-Succinylbenzoyl-CoA (R04030, EC 6.2.1.26). Catalysed by o-succinylbenzoate---CoA ligase: BCAH187_A4993.
6. 2-Succinylbenzoyl-CoA <=> 1,4-Dihydroxy-2-naphthoyl-CoA. 2-Succinylbenzoyl-CoA <=> 1,4-Dihydroxy-2-naphthoyl-CoA + H2O (R07263, EC 4.1.3.36). Catalysed by naphthoate synthase: menB (BCAH187_A4995).
7. 1,4-Dihydroxy-2-naphthoyl-CoA <=> 1,4-Dihydroxy-2-naphthoate. 1,4-Dihydroxy-2-naphthoyl-CoA + H2O <=> 1,4-Dihydroxy-2-naphthoate + CoA (R07262, EC 3.1.2.28). Catalysed by 1,4-dihydroxy-2-naphthoyl-CoA hydrolase: BCAH187_A5059.
8. 1,4-Dihydroxy-2-naphthoate + all-trans-Polyprenyl diphosphate <=> Demethylmenaquinol. all-trans-Polyprenyl diphosphate + 1,4-Dihydroxy-2-naphthoate <=> Demethylmenaquinol + Diphosphate + CO2 (R10757, EC 2.5.1.74). Catalysed by 1,4-dihydroxy-2-naphthoate polyprenyltransferase: BCAH187_A3206, BCAH187_A4999.
9. Demethylmenaquinol <=> Menaquinol. Demethylmenaquinol + S-Adenosyl-L-methionine <=> Menaquinol + S-Adenosyl-L-homocysteine (R09736, EC 2.1.1.163). Catalysed by demethylmenaquinone methyltransferase / 2-methoxy-6-polyprenyl-1,4-benzoquinol methylase: menG (BCAH187_A1676).

Reaction sequence 16
1. D-Glyceraldehyde 3-phosphate + Pyruvate <=> 1-Deoxy-D-xylulose 5-phosphate. Pyruvate + D-Glyceraldehyde 3-phosphate <=> 1-Deoxy-D-xylulose 5-phosphate + CO2 (R05636, EC 2.2.1.7). Catalysed by 1-deoxy-D-xylulose-5-phosphate synthase: dxs (BCAH187_A4307).
2. 1-Deoxy-D-xylulose 5-phosphate <=> 2-C-Methyl-D-erythritol 4-phosphate. 2-C-Methyl-D-erythritol 4-phosphate + NADP+ <=> 1-Deoxy-D-xylulose 5-phosphate + NADPH + H+ (R05688, EC 1.1.1.267). Catalysed by 1-deoxy-D-xylulose-5-phosphate reductoisomerase: dxr2 (BCAH187_A3868).
3. 2-C-Methyl-D-erythritol 4-phosphate <=> 4-(Cytidine 5'-diphospho)-2-C-methyl-D-erythritol. 2-C-Methyl-D-erythritol 4-phosphate + CTP <=> 4-(Cytidine 5'-diphospho)-2-C-methyl-D-erythritol + Diphosphate (R05633, EC 2.7.7.60). Catalysed by 2-C-methyl-D-erythritol 4-phosphate cytidylyltransferase: ispD (BCAH187_A0116).
4. 4-(Cytidine 5'-diphospho)-2-C-methyl-D-erythritol <=> 2-Phospho-4-(cytidine 5'-diphospho)-2-C-methyl-D-erythritol. 4-(Cytidine 5'-diphospho)-2-C-methyl-D-erythritol + ATP <=> 2-Phospho-4-(cytidine 5'-diphospho)-2-C-methyl-D-erythritol + ADP (R05634, EC 2.7.1.148). Catalysed by 4-diphosphocytidyl-2-C-methyl-D-erythritol kinase: ispE (BCAH187_A0054).
5. 2-Phospho-4-(cytidine 5'-diphospho)-2-C-methyl-D-erythritol <=> 2-C-Methyl-D-erythritol 2,4-cyclodiphosphate. 2-Phospho-4-(cytidine 5'-diphospho)-2-C-methyl-D-erythritol <=> 2-C-Methyl-D-erythritol 2,4-cyclodiphosphate + CMP (R05637, EC 4.6.1.12). Catalysed by 2-C-methyl-D-erythritol 2,4-cyclodiphosphate synthase: ispF (BCAH187_A0117).
6. 2-C-Methyl-D-erythritol 2,4-cyclodiphosphate <=> 1-Hydroxy-2-methyl-2-butenyl 4-diphosphate. 2-C-Methyl-D-erythritol 2,4-cyclodiphosphate + 2 Reduced ferredoxin <=> 1-Hydroxy-2-methyl-2-butenyl 4-diphosphate + H2O + 2 Oxidized ferredoxin (R08689, EC 1.17.7.1). Catalysed by (E)-4-hydroxy-3-methylbut-2-enyl-diphosphate synthase: gcpE (BCAH187_A4412). Alternatively: 1-Hydroxy-2-methyl-2-butenyl 4-diphosphate + H2O + Oxidized flavodoxin <=> 2-C-Methyl-D-erythritol 2,4-cyclodiphosphate + Reduced flavodoxin (R10859, EC 1.17.7.3). Catalysed by (E)-4-hydroxy-3-methylbut-2-enyl-diphosphate synthase: gcpE.
7. 1-Hydroxy-2-methyl-2-butenyl 4-diphosphate <=> Isopentenyl diphosphate. 1-Hydroxy-2-methyl-2-butenyl 4-diphosphate + 2 Reduced ferredoxin + 2 H+ <=> Isopentenyl diphosphate + 2 Oxidized ferredoxin + H2O (R05884, EC 1.17.7.4). Catalysed by 4-hydroxy-3-methylbut-2-en-1-yl diphosphate reductase: lytB (BCAH187_A4422).
8. Isopentenyl diphosphate <=> Dimethylallyl diphosphate (R01123, EC 5.3.3.2). Catalysed by isopentenyl-diphosphate Delta-isomerase: BCAH187_A1662.

Reaction sequence 17
1. L-Glutamyl-tRNA(Glu) <=> (S)-4-Amino-5-oxopentanoate. L-Glutamyl-tRNA(Glu) + NADPH + H+ <=> (S)-4-Amino-5-oxopentanoate + tRNA(Glu) + NADP+ (R04109, EC 1.2.1.70). Catalysed by glutamyl-tRNA reductase: hemA (BCAH187_A4602).
2. (S)-4-Amino-5-oxopentanoate <=> 5-Aminolevulinate. 5-Aminolevulinate <=> (S)-4-Amino-5-oxopentanoate (R02272, EC 5.4.3.8). Catalysed by glutamate-1-semialdehyde 2,1-aminomutase: hemL1 (BCAH187_A0587), hemL2 (BCAH187_A4597).
3. 5-Aminolevulinate <=> Porphobilinogen. 2 5-Aminolevulinate <=> Porphobilinogen + 2 H2O (R00036, EC 4.2.1.24). Catalysed by porphobilinogen synthase: hemB (BCAH187_A4598).
4. Porphobilinogen <=> Hydroxymethylbilane. 4 Porphobilinogen + H2O <=> Hydroxymethylbilane + 4 Ammonia (R00084, EC 2.5.1.61). Catalysed by hydroxymethylbilane synthase: hemC (BCAH187_A4600).
5. Hydroxymethylbilane <=> Uroporphyrinogen III. Hydroxymethylbilane <=> Uroporphyrinogen III + H2O (R03165, EC 4.2.1.75). Catalysed by uroporphyrinogen-III synthase: hemD (BCAH187_A4599); uroporphyrinogen III methyltransferase / synthase: BCAH187_A2291.
6. Uroporphyrinogen III <=> Coproporphyrinogen III. Uroporphyrinogen III <=> Coproporphyrinogen III + 4 CO2 (R03197, EC 4.1.1.37). Catalysed by uroporphyrinogen decarboxylase: hemE (BCAH187_A1230).
7. Coproporphyrinogen III <=> Coproporphyrin III. Coproporphyrinogen III + 3 Oxygen <=> Coproporphyrin III + 3 Hydrogen peroxide (R04178, EC 1.3.3.15). Catalysed by protoporphyrinogen/coproporphyrinogen III oxidase: hemY1 (BCAH187_A1232), hemY2 (BCAH187_A2517).
8. Coproporphyrin III <=> Fe-coproporphyrin III. Fe-coproporphyrin III + 2 H+ <=> Coproporphyrin III + Fe2+ (R11329, EC 4.99.1.9). Catalysed by protoporphyrin/coproporphyrin ferrochelatase: hemH1 (BCAH187_A1231), hemH2 (BCAH187_A1311).
9. Fe-coproporphyrin III <=> Heme. Fe-coproporphyrin III + 2 Hydrogen peroxide <=> Heme + 2 CO2 + 4 H2O (R11522, EC 1.3.98.5). Catalysed by hydrogen peroxide-dependent heme synthase: BCAH187_A5567.

Reaction sequence 18
1. ADP <=> dADP. dADP + Thioredoxin disulfide + H2O <=> Thioredoxin + ADP (R02017, EC 1.17.4.1). Catalysed by ribonucleoside-diphosphate reductase alpha chain: BCAH187_A1509, BCAH187_A1510; ribonucleoside-diphosphate reductase beta chain: BCAH187_A1511.
2. dADP <=> dATP. ATP + dADP <=> ADP + dATP (R01137, EC 2.7.4.6). Catalysed by nucleoside-diphosphate kinase: BCAH187_A1678.
3. New starting compound: GDP <=> dGDP. dGDP + Thioredoxin disulfide + H2O <=> GDP + Thioredoxin (R02019, EC 1.17.4.1). Catalysed by ribonucleoside-diphosphate reductase alpha chain: BCAH187_A1509, BCAH187_A1510; ribonucleoside-diphosphate reductase beta chain: BCAH187_A1511.
4. dGDP <=> dGTP. ATP + dGDP <=> ADP + dGTP (R01857, EC 2.7.4.6). Catalysed by nucleoside-diphosphate kinase: BCAH187_A1678.
5. New starting compound: CDP <=> dCDP. dCDP + Thioredoxin disulfide + H2O <=> Thioredoxin + CDP (R02024, EC 1.17.4.1). Catalysed by ribonucleoside-diphosphate reductase alpha chain: BCAH187_A1509, BCAH187_A1510; ribonucleoside-diphosphate reductase beta chain: BCAH187_A1511.
6. dCDP <=> dCTP. ATP + dCDP <=> ADP + dCTP (R02326, EC 2.7.4.6). Catalysed by nucleoside-diphosphate kinase: BCAH187_A1678.
7. New starting compound: UDP <=> dUDP. dUDP + Thioredoxin disulfide + H2O <=> Thioredoxin + UDP (R02018, EC 1.17.4.1). Catalysed by ribonucleoside-diphosphate reductase alpha chain: BCAH187_A1509, BCAH187_A1510; ribonucleoside-diphosphate reductase beta chain: BCAH187_A1511.
8. dUDP <=> dUTP. ATP + dUDP <=> ADP + dUTP (R02331, EC 2.7.4.6). Catalysed by nucleoside-diphosphate kinase: BCAH187_A1678.

Reaction sequence 19
1. L-Glutamyl-tRNA(Glu) <=> (S)-4-Amino-5-oxopentanoate. Reaction R04109 (hemA), as in step 1 of reaction sequence 17.
2. (S)-4-Amino-5-oxopentanoate <=> 5-Aminolevulinate. Reaction R02272 (hemL1, hemL2), as in step 2 of reaction sequence 17.
3. 5-Aminolevulinate <=> Porphobilinogen. Reaction R00036 (hemB), as in step 3 of reaction sequence 17.
4. Porphobilinogen <=> Hydroxymethylbilane. Reaction R00084 (hemC), as in step 4 of reaction sequence 17.
5. Hydroxymethylbilane <=> Uroporphyrinogen III. Reaction R03165 (hemD, BCAH187_A2291), as in step 5 of reaction sequence 17.
6. Uroporphyrinogen III <=> Precorrin 2. 2 S-Adenosyl-L-methionine + Uroporphyrinogen III <=> 2 S-Adenosyl-L-homocysteine + Precorrin 2 (R03194, EC 2.1.1.107). Catalysed by uroporphyrin-III C-methyltransferase: cysG (BCAH187_A1587); uroporphyrinogen III methyltransferase / synthase: BCAH187_A2291.
7. Precorrin 2 <=> Sirohydrochlorin. Precorrin 2 + NAD+ <=> Sirohydrochlorin + NADH + H+ (R03947, EC 1.3.1.76). Catalysed by precorrin-2 dehydrogenase: BCAH187_A1589, BCAH187_A2289.
8. Sirohydrochlorin <=> Siroheme. Siroheme + 2 H+ <=> Fe2+ + Sirohydrochlorin (R02864, EC 4.99.1.4). Catalysed by sirohydrochlorin ferrochelatase: BCAH187_A1588.

Reaction sequence 20
1. GTP <=> Formamidopyrimidine nucleoside triphosphate. Reaction R00428 (mtrA), as in step 1 of reaction sequence 3.
2. Formamidopyrimidine nucleoside triphosphate <=> 2,5-Diaminopyrimidine nucleoside triphosphate. Reaction R05046 (mtrA), as in step 2 of reaction sequence 3.
3. 2,5-Diaminopyrimidine nucleoside triphosphate <=> 2,5-Diamino-6-(5'-triphosphoryl-3',4'-trihydroxy-2'-oxopentyl)-amino-4-oxopyrimidine. Reaction R05048 (mtrA), as in step 3 of reaction sequence 3.
4. 2,5-Diamino-6-(5'-triphosphoryl-3',4'-trihydroxy-2'-oxopentyl)-amino-4-oxopyrimidine <=> 7,8-Dihydroneopterin 3'-triphosphate. Reaction R04639 (mtrA), as in step 4 of reaction sequence 3.
5. 7,8-Dihydroneopterin 3'-triphosphate <=> 6-Carboxy-5,6,7,8-tetrahydropterin. 7,8-Dihydroneopterin 3'-triphosphate + H2O <=> 6-Carboxy-5,6,7,8-tetrahydropterin + Acetaldehyde + Triphosphate (R09959, EC 4.1.2.50). Catalysed by 6-pyruvoyltetrahydropterin/6-carboxytetrahydropterin synthase: BCAH187_A1498.
6. 6-Carboxy-5,6,7,8-tetrahydropterin <=> 7-Carboxy-7-carbaguanine. 6-Carboxy-5,6,7,8-tetrahydropterin <=> 7-Carboxy-7-carbaguanine + Ammonia (R10002, EC 4.3.99.3). Catalysed by 7-carboxy-7-deazaguanine synthase: BCAH187_A1499.
7. 7-Carboxy-7-carbaguanine <=> 7-Cyano-7-carbaguanine. 2 ATP + Ammonia + 7-Carboxy-7-carbaguanine <=> 2 AMP + 2 Diphosphate + 7-Cyano-7-carbaguanine (R09978, EC 6.3.4.20). Catalysed by 7-cyano-7-deazaguanine synthase: BCAH187_A1497.
8. 7-Cyano-7-carbaguanine <=> 7-Aminomethyl-7-carbaguanine. 7-Aminomethyl-7-carbaguanine + 2 NADP+ <=> 7-Cyano-7-carbaguanine + 2 NADPH + 2 H+ (R07605, EC 1.7.1.13). Catalysed by 7-cyano-7-deazaguanine reductase: BCAH187_A1500.

Reaction sequence 21 (genes listed for only part of it)
1. Oxaloacetate + Propanoyl-CoA <=> 2-Methylcitrate. 2-Methylcitrate + CoA <=> Propanoyl-CoA + Oxaloacetate + H2O (R00931, EC 2.3.3.5). Catalysed by 2-methylcitrate synthase: citZ.
2. 2-Methylcitrate <=> 2-Methyl-trans-aconitate. Reaction R11263.
3. 2-Methyl-trans-aconitate <=> (Z)-But-2-ene-1,2,3-tricarboxylate. Reaction R11264.
Alternative to steps 2-3: 2-Methylcitrate <=> (Z)-But-2-ene-1,2,3-tricarboxylate. 2-Methylcitrate <=> (Z)-But-2-ene-1,2,3-tricarboxylate + H2O (R04424, EC 4.2.1.79). Catalysed by 2-methylcitrate dehydratase: mmgE (BCAH187_A2451).
4. (Z)-But-2-ene-1,2,3-tricarboxylate <=> (2S,3R)-3-Hydroxybutane-1,2,3-tricarboxylate. (2S,3R)-3-Hydroxybutane-1,2,3-tricarboxylate <=> (Z)-But-2-ene-1,2,3-tricarboxylate + H2O (R04425, EC 4.2.1.99). Catalysed by aconitate hydratase A / 2-methylisocitrate dehydratase: acnA.
5. (2S,3R)-3-Hydroxybutane-1,2,3-tricarboxylate <=> Succinate. (2S,3R)-3-Hydroxybutane-1,2,3-tricarboxylate <=> Pyruvate + Succinate (R00409, EC 4.1.3.30). Catalysed by isocitrate/methylisocitrate lyase: aceA (BCAH187_A1287); methylisocitrate lyase: prpB (BCAH187_A2452).
6. Succinate <=> Fumarate. Reaction R02164 (sdhA, sdhB, sdhC), as in step 8 of reaction sequence 2.

Name of this pathway: Metabolic pathways - Bacillus cereus AH187
KEGG pathway bcr01100
